A KEGG organism pathway
Organism: Chlamydia trachomatis A/HAR-13 (Prokaryotes > Bacteria > Chlamydiota > Chlamydia)
The steps and any description are KEGG's general ones. This genome's genes are matched to them by orthology.

Reactions
  Succinate + Quinone => Fumarate + Hydroquinone. Quinone + Succinate <=> Hydroquinone + Fumarate (R02164, EC 1.3.5.1). Catalysed by succinate dehydrogenase flavoprotein subunit: sdhA (CTA_0642); succinate dehydrogenase iron-sulfur subunit: sdhB (CTA_0641); succinate dehydrogenase cytochrome b subunit: sdhC (CTA_0643).

Other genes on the map
  cydA (CTA_0014): cytochrome d ubiquinol oxidase subunit I [K00425; EC 7.1.1.7]
  cydB (CTA_0015): cytochrome d ubiquinol oxidase subunit II [K00426; EC 7.1.1.7]
  atpA (CTA_0330): V-type ATP synthase alpha chain [K02117; EC 7.1.2.2, 7.2.2.1]
  atpB (CTA_0329): V-type sodium ATP synthase subunit B [K02118]
  atpD (CTA_0328): V-type ATP synthase subunit D [K02120]
  atpE (CTA_0332): V-type ATP synthase subunit E [K02121]
  atpI (CTA_0327): V-type sodium ATP synthase subunit I [K02123]
  atpK (CTA_0326): V-type sodium ATP synthase subunit K [K02124]
  ppa (CTA_0842): inorganic pyrophosphatase [K01507; EC 3.6.1.1]

Name of this pathway: Oxidative phosphorylation - Chlamydia trachomatis A/HAR-13
KEGG pathway cta00190
Class: Metabolism > Energy metabolism
